Generated by homology with MetaCyc database (JunGeng/Microbiota-D3): D-galactose degradation V (Leloir pathway)
Organism: Haemophilus haemolyticus
5 reactions and 5 genes.

reaction | equation | compartment | EC | gene rule | PMID
ALDOSE1EPIM-RXN: mutarotase;galactose-1-epimerase;Aldose 1-epimerase;aldose-1-epimerase | beta-D-galactopyranose ⇌ alpha-D-galactopyranose | system | 5.1.3.3 | WP_005645950.1 | -
GALACTOKIN-RXN: galactokinase | alpha-D-galactopyranose + ATP ⇌ ADP + alpha-D-galactose 1-phosphate + H+ | system | 2.7.1.6 | WP_005645973.1 | -
GALACTURIDYLYLTRANS-RXN: galactose-1-phosphate uridylyltransferase;galactose 1-phosphate uridyl transferase;UDP-glucose:alpha-D-galactose-1-phosphate uridylyltransferase | UDP-alpha-D-glucose + alpha-D-galactose 1-phosphate ⇌ UDP-alpha-D-galactose + alpha-D-glucopyranose 1-phosphate | system | 2.7.7.12 | WP_005645928.1 | -
UDPGLUCEPIM-RXN: UDP-glucose 4-epimerase;UDP-galactose 4-epimerase;UDP-D-glucose/UDP-D-galactose 4-epimerase;UDP-glucose-4-epimerase | UDP-alpha-D-glucose ⇌ UDP-alpha-D-galactose | system | 5.1.3.2 | WP_005645769.1 | -
PHOSPHOGLUCMUT-RXN: phosphoglucomutase;alpha-phosphoglucomutase | alpha-D-glucopyranose 1-phosphate ⇌ D-glucose-6-phosphate | system | 5.4.2.2 | WP_005644422.1 | -

Genes: WP_005645928.1, WP_005645973.1, WP_005645950.1, WP_005645769.1, WP_005644422.1